A KEGG organism pathway
Organism: Vibrio sp. STUT-A11 (Prokaryotes > Bacteria > other Gammaproteobacteria > Vibrio)
Genes are placed on KEGG's reference pathway by orthology. The organism may not use every step.
Only part of this genome's gene assignments is listed here. (part 2 of 2)

[Further reactions]
- L-Glutamyl-tRNA(Glu) <=> (S)-4-Amino-5-oxopentanoate. L-Glutamyl-tRNA(Glu) + NADPH + H+ <=> (S)-4-Amino-5-oxopentanoate + tRNA(Glu) + NADP+ (R04109, EC 1.2.1.70). Catalysed by glutamyl-tRNA reductase: hemA (VspSTUT11_22600).
- (S)-4-Amino-5-oxopentanoate <=> 5-Aminolevulinate. 5-Aminolevulinate <=> (S)-4-Amino-5-oxopentanoate (R02272, EC 5.4.3.8). Catalysed by glutamate-1-semialdehyde 2,1-aminomutase: hemL (VspSTUT11_05170).
- Porphobilinogen <=> Hydroxymethylbilane. 4 Porphobilinogen + H2O <=> Hydroxymethylbilane + 4 Ammonia (R00084, EC 2.5.1.61). Catalysed by hydroxymethylbilane synthase: hemC (VspSTUT11_00590).
- Hydroxymethylbilane <=> Uroporphyrinogen III. Hydroxymethylbilane <=> Uroporphyrinogen III + H2O (R03165, EC 4.2.1.75). Catalysed by uroporphyrinogen-III synthase: hemD (VspSTUT11_00580).
- Glycerone phosphate <=> Methylglyoxal. Glycerone phosphate <=> Methylglyoxal + Orthophosphate (R01016, EC 4.2.3.3). Catalysed by methylglyoxal synthase: mgsA_1 (VspSTUT11_40860), mgsA_2 (VspSTUT11_41180).
- D-Ribose 5-phosphate <=> 5-Phospho-alpha-D-ribose 1-diphosphate. ATP + D-Ribose 5-phosphate <=> AMP + 5-Phospho-alpha-D-ribose 1-diphosphate (R01049, EC 2.7.6.1). Catalysed by ribose-phosphate pyrophosphokinase: prs (VspSTUT11_22630).
- Hydrogen sulfide + O-Acetyl-L-serine <=> Acetate + L-Cysteine. O-Acetyl-L-serine + Hydrogen sulfide <=> L-Cysteine + Acetate (R00897, EC 2.5.1.47). Catalysed by cysteine synthase: VspSTUT11_20880, VspSTUT11_22190.
- L-Serine <=> 5,10-Methylenetetrahydromethanopterin. L-Serine + 5,6,7,8-Tetrahydromethanopterin <=> 5,10-Methylenetetrahydromethanopterin + Glycine + H2O (R09099, EC 2.1.2.1). Catalysed by glycine hydroxymethyltransferase: glyA1, glyA2_1, glyA2_2.
- 2-Phospho-D-glycerate <=> 3-Phospho-D-glycerate (R01518, EC 5.4.2.12). Catalysed by 2,3-bisphosphoglycerate-independent phosphoglycerate mutase: gpmI (VspSTUT11_01860).
- alpha-D-Glucose 6-phosphate <=> beta-D-Fructose 6-phosphate (R02740, EC 5.3.1.9). Catalysed by glucose-6-phosphate isomerase: pgi.
- Toluate <=> cis-1,2-Dihydroxy-4-methylcyclohexa-3,5-diene-1-carboxylate. Toluate + Oxygen + NADPH + H+ <=> cis-1,2-Dihydroxy-4-methylcyclohexa-3,5-diene-1-carboxylate + NADP+ (R05291, EC 1.14.12.-). Catalysed by benzoate/toluate 1,2-dioxygenase reductase component: VspSTUT11_38630.
- cis-1,2-Dihydroxy-4-methylcyclohexa-3,5-diene-1-carboxylate <=> 4-Methylcatechol. cis-1,2-Dihydroxy-4-methylcyclohexa-3,5-diene-1-carboxylate + NADP+ <=> 4-Methylcatechol + CO2 + NADPH + H+ (R05293, EC 1.3.1.67). Catalysed by dihydroxycyclohexadiene carboxylate dehydrogenase: benD.
- 4-Hydroxybenzoate <=> Phenol. 4-Hydroxybenzoate <=> Phenol + CO2 (R01238, EC 4.1.1.61). Catalysed by flavin prenyltransferase: ubiX (VspSTUT11_26500).
- 3,4-Dihydroxybenzoate <=> 4-Carboxy-2-hydroxymuconate semialdehyde. 3,4-Dihydroxybenzoate + Oxygen <=> 4-Carboxy-2-hydroxymuconate semialdehyde (R01632, EC 1.13.11.8). Catalysed by protocatechuate 4,5-dioxygenase, alpha chain: VspSTUT11_39060; protocatechuate 4,5-dioxygenase, beta chain: pcaH (VspSTUT11_39070).
- Formate <=> CO2. Formate + NAD+ <=> H+ + CO2 + NADH (R00519, EC 1.17.1.9). Catalysed by formate dehydrogenase iron-sulfur subunit: VspSTUT11_15520.
- Formate <=> CO2. Formate + Coenzyme F420 <=> CO2 + Reduced coenzyme F420 (R10797, EC 1.17.98.3). Catalysed by formate dehydrogenase (coenzyme F420) alpha subunit: VspSTUT11_44260.
- 4-Hydroxybenzoate <=> 3,4-Dihydroxybenzoate. 4-Hydroxybenzoate + Oxygen + NADPH + H+ <=> 3,4-Dihydroxybenzoate + NADP+ + H2O (R01298, EC 1.14.13.2). Catalysed by p-hydroxybenzoate 3-monooxygenase: pobA (VspSTUT11_39090).
- Benzoate <=> (1R,6S)-1,6-Dihydroxycyclohexa-2,4-diene-1-carboxylate. Benzoate + NADPH + H+ + Oxygen <=> (1R,6S)-1,6-Dihydroxycyclohexa-2,4-diene-1-carboxylate + NADP+ (R05622, EC 1.14.12.10). Catalysed by benzoate/toluate 1,2-dioxygenase reductase component: VspSTUT11_38630.
- Formaldehyde <=> Formate. Formaldehyde + NAD+ + H2O <=> Formate + NADH + H+ (R00604, EC 1.2.1.46). Catalysed by glutathione-independent formaldehyde dehydrogenase: fdhA (VspSTUT11_30860).
- D-Gluconic acid <=> 6-Phospho-D-gluconate. ATP + D-Gluconic acid <=> ADP + 6-Phospho-D-gluconate (R01737, EC 2.7.1.12). Catalysed by gluconokinase: gntK (VspSTUT11_40500).
- 2-Hydroxy-5-carboxymethylmuconate semialdehyde <=> 5-Carboxymethyl-2-hydroxymuconate. 2-Hydroxy-5-carboxymethylmuconate semialdehyde + NADP+ + H2O <=> 5-Carboxymethyl-2-hydroxymuconate + NADPH + H+ (R04419, EC 1.1.1.312). Catalysed by 2-hydroxy-4-carboxymuconate semialdehyde hemiacetal dehydrogenase: VspSTUT11_38990.
- 3-Hydroxypimeloyl-CoA <=> 3-Oxopimeloyl-CoA. 3-Hydroxypimeloyl-CoA + NAD+ <=> 3-Oxopimeloyl-CoA + NADH + H+ (R05305, EC 1.1.1.35). Catalysed by 3-hydroxyacyl-CoA dehydrogenase / enoyl-CoA hydratase / 3-hydroxybutyryl-CoA epimerase: fadJ; 3-hydroxyacyl-CoA dehydrogenase / enoyl-CoA hydratase / 3-hydroxybutyryl-CoA epimerase / enoyl-CoA isomerase: fadB.
- 5-Hydroxyisourate <=> 5-Hydroxy-2-oxo-4-ureido-2,5-dihydro-1H-imidazole-5-carboxylate. 5-Hydroxyisourate + H2O <=> 5-Hydroxy-2-oxo-4-ureido-2,5-dihydro-1H-imidazole-5-carboxylate (R06601, EC 3.5.2.17). Catalysed by 5-hydroxyisourate hydrolase: VspSTUT11_32260.
- 5-Hydroxy-2-oxo-4-ureido-2,5-dihydro-1H-imidazole-5-carboxylate <=> (S)-Allantoin. 5-Hydroxy-2-oxo-4-ureido-2,5-dihydro-1H-imidazole-5-carboxylate <=> (S)-Allantoin + CO2 (R06604, EC 4.1.1.97). Catalysed by 2-oxo-4-hydroxy-4-carboxy-5-ureidoimidazoline decarboxylase: VspSTUT11_32250.
- Urea <=> HCO3- + Ammonia. Urea + 2 H2O <=> HCO3- + 2 Ammonia (R13420, EC 3.5.1.5). Catalysed by urease subunit alpha: ureC2 (VspSTUT11_14880); urease subunit beta: ureB (VspSTUT11_14870); urease subunit gamma: ureA (VspSTUT11_14860).
- Dimethyl sulfide <=> Dimethyl sulfoxide. Dimethyl sulfide + Menaquinone + H2O <=> Dimethyl sulfoxide + Menaquinol (R09501, EC 1.8.5.3). Catalysed by anaerobic dimethyl sulfoxide reductase subunit A: dmsA (VspSTUT11_10130); anaerobic dimethyl sulfoxide reductase subunit B: ynfG (VspSTUT11_10140); anaerobic dimethyl sulfoxide reductase subunit C: dmsC (VspSTUT11_10150).
- Acrylic acid <=> Acrylamide. Acrylic acid + Ammonia <=> Acrylamide + H2O (R05551, EC 3.5.1.4). Catalysed by amidase: VspSTUT11_14620.
- O-Succinyl-L-homoserine + Hydrogen sulfide <=> L-Homocysteine + Succinate (R01288, EC 2.5.1.48). Catalysed by cystathionine gamma-synthase: VspSTUT11_02410.
- Nitrogen <=> Ammonia. 16 ATP + Nitrogen + 8 Reduced ferredoxin + 8 H+ + 16 H2O <=> 16 Orthophosphate + 16 ADP + 8 Oxidized ferredoxin + 2 Ammonia + Hydrogen (R05185, EC 1.18.6.1). Catalysed by nitrogenase molybdenum-iron protein alpha chain: nifD; nitrogenase iron protein NifH: nifH.
- Thiosulfate <=> Sulfite. Thiosulfate + Cyanide ion <=> Sulfite + Thiocyanate (R01931, EC 2.8.1.1). Catalysed by thiosulfate/3-mercaptopyruvate sulfurtransferase: VspSTUT11_37980; thiosulfate sulfurtransferase: glpE (VspSTUT11_00900).
- Thiosulfate <=> Tetrathionate. Tetrathionate + 2 e- <=> 2 Thiosulfate (R10150). Catalysed by tetrathionate reductase subunit A: VspSTUT11_09990; tetrathionate reductase subunit B: VspSTUT11_10010.
- Parapyruvate <=> Pyruvate. Parapyruvate <=> 2 Pyruvate (R00008, EC 4.1.3.17). Catalysed by 4-hydroxy-4-methyl-2-oxoglutarate aldolase: fldZ (VspSTUT11_39030).
- D-Glucose 1-phosphate <=> UDP-glucose. UTP + D-Glucose 1-phosphate <=> Diphosphate + UDP-glucose (R00289, EC 2.7.7.9). Catalysed by UTP--glucose-1-phosphate uridylyltransferase: VspSTUT11_02900.
- 4-Carboxy-4-hydroxy-2-oxoadipate <=> Pyruvate + Oxaloacetate. 4-Carboxy-4-hydroxy-2-oxoadipate <=> Oxaloacetate + Pyruvate (R00350, EC 4.1.3.17). Catalysed by 4-hydroxy-4-methyl-2-oxoglutarate aldolase: fldZ.
- O-Phospho-L-serine <=> L-Serine. O-Phospho-L-serine + H2O <=> L-Serine + Orthophosphate (R00582, EC 3.1.3.3). Catalysed by phosphoserine phosphatase: serB (VspSTUT11_05570).
- (R)-Lactate <=> Pyruvate. (R)-Lactate + NAD+ <=> Pyruvate + NADH + H+ (R00704, EC 1.1.1.28). Catalysed by D-lactate dehydrogenase: VspSTUT11_34800.
- D-Fructose 1-phosphate <=> Glycerone phosphate. D-Fructose 1-phosphate <=> Glycerone phosphate + D-Glyceraldehyde (R02568, EC 4.1.2.13). Catalysed by fructose-bisphosphate aldolase, class II: VspSTUT11_03920.
- beta-D-Glucose <=> beta-D-Glucose 6-phosphate. ATP + beta-D-Glucose <=> ADP + beta-D-Glucose 6-phosphate (R01600, EC 2.7.1.2). Catalysed by glucokinase: glk (VspSTUT11_45830).
- alpha-D-Glucose <=> alpha-D-Glucose 6-phosphate. ATP + alpha-D-Glucose <=> ADP + alpha-D-Glucose 6-phosphate (R01786, EC 2.7.1.2). Catalysed by glucokinase: glk.
- Butanal <=> Butanoyl-CoA. Butanal + CoA + NAD+ <=> Butanoyl-CoA + NADH + H+ (R01172, EC 1.2.1.10). Catalysed by acetaldehyde dehydrogenase: mhpF.
- Butanoyl-CoA <=> Crotonoyl-CoA. Butanoyl-CoA + NAD+ <=> Crotonoyl-CoA + NADH + H+ (R01171, EC 1.3.1.44). Catalysed by enoyl-[acyl-carrier protein] reductase / trans-2-enoyl-CoA reductase (NAD+): fabV1 (VspSTUT11_18310), fabV2 (VspSTUT11_43110).
- myo-Inositol <=> 2,4,6/3,5-Pentahydroxycyclohexanone. myo-Inositol + NAD+ <=> 2,4,6/3,5-Pentahydroxycyclohexanone + NADH + H+ (R01183, EC 1.1.1.18). Catalysed by myo-inositol 2-dehydrogenase / D-chiro-inositol 1-dehydrogenase: iolG_1 (VspSTUT11_40830), iolG_2 (VspSTUT11_45050).
- 2,4,6/3,5-Pentahydroxycyclohexanone <=> 3D-3,5/4-Trihydroxycyclohexane-1,2-dione. 2,4,6/3,5-Pentahydroxycyclohexanone <=> 3D-3,5/4-Trihydroxycyclohexane-1,2-dione + H2O (R02782, EC 4.2.1.44). Catalysed by inosose dehydratase: iolE (VspSTUT11_45060).
- 3D-3,5/4-Trihydroxycyclohexane-1,2-dione <=> 5-Deoxy-D-glucuronate. 3D-3,5/4-Trihydroxycyclohexane-1,2-dione + H2O <=> 5-Deoxy-D-glucuronate (R08603, EC 3.7.1.22). Catalysed by 3D-(3,5/4)-trihydroxycyclohexane-1,2-dione acylhydrolase (decyclizing): VspSTUT11_40760.
- 2-Deoxy-5-keto-D-gluconic acid <=> 2-Deoxy-5-keto-D-gluconic acid 6-phosphate. 2-Deoxy-5-keto-D-gluconic acid + ATP <=> 2-Deoxy-5-keto-D-gluconic acid 6-phosphate + ADP (R05661, EC 2.7.1.92). Catalysed by 5-dehydro-2-deoxygluconokinase: iolC_1 (VspSTUT11_40750), iolC_2 (VspSTUT11_40780).
- Benzoyl phosphate <=> Benzoate. Benzoyl phosphate + H2O <=> Benzoate + Orthophosphate (R01421, EC 3.6.1.7). Catalysed by acylphosphatase: acyP (VspSTUT11_16200).
- Pyridoxamine <=> Pyridoxal. Pyridoxamine + H2O + Oxygen <=> Pyridoxal + Ammonia + Hydrogen peroxide (R01710, EC 1.4.3.5). Catalysed by pyridoxamine 5'-phosphate oxidase: pdxH (VspSTUT11_33850).
- Pyridoxine <=> Pyridoxal. Pyridoxine + Oxygen <=> Pyridoxal + Hydrogen peroxide (R01711, EC 1.4.3.5). Catalysed by pyridoxamine 5'-phosphate oxidase: pdxH.
- L-Homoserine <=> O-Phospho-L-homoserine. ATP + L-Homoserine <=> ADP + O-Phospho-L-homoserine (R01771, EC 2.7.1.39). Catalysed by homoserine kinase: thrB (VspSTUT11_25160).
- L-Threonine <=> Glycine. L-Threonine <=> Glycine + Acetaldehyde (R00751, EC 4.1.2.48). Catalysed by threonine aldolase: VspSTUT11_41960.
- L-Homoserine <=> L-Aspartate 4-semialdehyde. L-Homoserine + NAD+ <=> L-Aspartate 4-semialdehyde + NADH + H+ (R01773, EC 1.1.1.3). Catalysed by bifunctional aspartokinase / homoserine dehydrogenase 1: thrA.
- L-Homoserine <=> L-Aspartate 4-semialdehyde. L-Homoserine + NADP+ <=> L-Aspartate 4-semialdehyde + NADPH + H+ (R01775, EC 1.1.1.3). Catalysed by bifunctional aspartokinase / homoserine dehydrogenase 1: thrA.
- L-Homoserine <=> O-Succinyl-L-homoserine. Succinyl-CoA + L-Homoserine <=> CoA + O-Succinyl-L-homoserine (R01777, EC 2.3.1.46). Catalysed by homoserine O-succinyltransferase/O-acetyltransferase: metA (VspSTUT11_16950).
- L-Rhamnose <=> L-Rhamnulose (R02437, EC 5.3.1.14). Catalysed by L-rhamnose isomerase: rhaA_1 (VspSTUT11_23690), rhaA_2 (VspSTUT11_45700).
- L-Rhamnulose <=> L-Rhamnulose 1-phosphate. ATP + L-Rhamnulose <=> ADP + L-Rhamnulose 1-phosphate (R03014, EC 2.7.1.5). Catalysed by rhamnulokinase: rhaB_1 (VspSTUT11_23680), rhaB_2 (VspSTUT11_45710).
- L-Rhamnulose 1-phosphate <=> (S)-Lactaldehyde + Glycerone phosphate. L-Rhamnulose 1-phosphate <=> Glycerone phosphate + (S)-Lactaldehyde (R02263, EC 4.1.2.19). Catalysed by rhamnulose-1-phosphate aldolase: rhaD_1 (VspSTUT11_23700), rhaD_2 (VspSTUT11_45690).
- N-Succinyl-LL-2,6-diaminoheptanedioate <=> LL-2,6-Diaminoheptanedioate. N-Succinyl-LL-2,6-diaminoheptanedioate + H2O <=> Succinate + LL-2,6-Diaminoheptanedioate (R02734, EC 3.5.1.18). Catalysed by succinyl-diaminopimelate desuccinylase: dapE (VspSTUT11_06980).
- LL-2,6-Diaminoheptanedioate <=> meso-2,6-Diaminoheptanedioate (R02735, EC 5.1.1.7). Catalysed by diaminopimelate epimerase: dapF (VspSTUT11_00630).
- meso-2,6-Diaminoheptanedioate <=> L-Lysine. meso-2,6-Diaminoheptanedioate <=> L-Lysine + CO2 (R00451, EC 4.1.1.20). Catalysed by diaminopimelate decarboxylase: lysA (VspSTUT11_00620).
- (2E)-5-Methylhexa-2,4-dienoyl-CoA <=> 3-Hydroxy-5-methylhex-4-enoyl-CoA. (2E)-5-Methylhexa-2,4-dienoyl-CoA + H2O <=> 3-Hydroxy-5-methylhex-4-enoyl-CoA (R08093, EC 4.2.1.17). Catalysed by 3-hydroxyacyl-CoA dehydrogenase / enoyl-CoA hydratase / 3-hydroxybutyryl-CoA epimerase: fadJ; 3-hydroxyacyl-CoA dehydrogenase / enoyl-CoA hydratase / 3-hydroxybutyryl-CoA epimerase / enoyl-CoA isomerase: fadB.
- 3-Hydroxy-5-methylhex-4-enoyl-CoA <=> 5-Methyl-3-oxo-4-hexenoyl-CoA. 3-Hydroxy-5-methylhex-4-enoyl-CoA + NAD+ <=> 5-Methyl-3-oxo-4-hexenoyl-CoA + NADH + H+ (R08094, EC 1.1.1.35). Catalysed by 3-hydroxyacyl-CoA dehydrogenase / enoyl-CoA hydratase / 3-hydroxybutyryl-CoA epimerase: fadJ; 3-hydroxyacyl-CoA dehydrogenase / enoyl-CoA hydratase / 3-hydroxybutyryl-CoA epimerase / enoyl-CoA isomerase: fadB.
- 2-Aminoethylphosphonate <=> Phosphonoacetaldehyde. 2-Aminoethylphosphonate + Pyruvate <=> Phosphonoacetaldehyde + L-Alanine (R04152, EC 2.6.1.37). Catalysed by 2-aminoethylphosphonate-pyruvate transaminase: phnW (VspSTUT11_35320).
- O-Phospho-L-serine <=> 3-Phosphonooxypyruvate. O-Phospho-L-serine + 2-Oxoglutarate <=> 3-Phosphonooxypyruvate + L-Glutamate (R04173, EC 2.6.1.52). Catalysed by phosphoserine aminotransferase: serC (VspSTUT11_18170).
- 2,3,4,5-Tetrahydrodipicolinate <=> (2S,4S)-4-Hydroxy-2,3,4,5-tetrahydrodipicolinate. 2,3,4,5-Tetrahydrodipicolinate + NAD+ + H2O <=> (2S,4S)-4-Hydroxy-2,3,4,5-tetrahydrodipicolinate + NADH + H+ (R04198, EC 1.17.1.8). Catalysed by 4-hydroxy-tetrahydrodipicolinate reductase: dapB (VspSTUT11_25370).
- 2,3,4,5-Tetrahydrodipicolinate <=> (2S,4S)-4-Hydroxy-2,3,4,5-tetrahydrodipicolinate. 2,3,4,5-Tetrahydrodipicolinate + NADP+ + H2O <=> (2S,4S)-4-Hydroxy-2,3,4,5-tetrahydrodipicolinate + NADPH + H+ (R04199, EC 1.17.1.8). Catalysed by 4-hydroxy-tetrahydrodipicolinate reductase: dapB.
- 2-Hydroxy-2-hydropyrone-4,6-dicarboxylate <=> 2-Pyrone-4,6-dicarboxylate. 2-Hydroxy-2-hydropyrone-4,6-dicarboxylate + NAD+ <=> 2-Pyrone-4,6-dicarboxylate + NADH + H+ (R04278, EC 1.1.1.312). Catalysed by 2-hydroxy-4-carboxymuconate semialdehyde hemiacetal dehydrogenase: VspSTUT11_38990.
- 2-Hydroxy-2-hydropyrone-4,6-dicarboxylate <=> 2-Pyrone-4,6-dicarboxylate. 2-Hydroxy-2-hydropyrone-4,6-dicarboxylate + NADP+ <=> 2-Pyrone-4,6-dicarboxylate + NADPH + H+ (R04279, EC 1.1.1.312). Catalysed by 2-hydroxy-4-carboxymuconate semialdehyde hemiacetal dehydrogenase: VspSTUT11_38990.
- 2,3,4,5-Tetrahydrodipicolinate <=> N-Succinyl-2-L-amino-6-oxoheptanedioate. Succinyl-CoA + 2,3,4,5-Tetrahydrodipicolinate + H2O <=> CoA + N-Succinyl-2-L-amino-6-oxoheptanedioate (R04365, EC 2.3.1.117). Catalysed by 2,3,4,5-tetrahydropyridine-2,6-dicarboxylate N-succinyltransferase: dapD (VspSTUT11_05920).
- N-Succinyl-LL-2,6-diaminoheptanedioate <=> N-Succinyl-2-L-amino-6-oxoheptanedioate. N-Succinyl-LL-2,6-diaminoheptanedioate + 2-Oxoglutarate <=> N-Succinyl-2-L-amino-6-oxoheptanedioate + L-Glutamate (R04475, EC 2.6.1.17). Catalysed by acetylornithine/N-succinyldiaminopimelate aminotransferase: argD (VspSTUT11_02120).
- 4-Carboxy-4-hydroxy-2-oxoadipate <=> (1E,3E)-4-Hydroxybuta-1,3-diene-1,2,4-tricarboxylate. 4-Carboxy-4-hydroxy-2-oxoadipate <=> (1E)-4-Oxobut-1-ene-1,2,4-tricarboxylate + H2O (R04478, EC 4.2.1.83). Catalysed by 4-oxalmesaconate hydratase: fldW (VspSTUT11_39020).
- (1E,3E)-4-Hydroxybuta-1,3-diene-1,2,4-tricarboxylate <=> (1E)-4-Oxobut-1-ene-1,2,4-tricarboxylate. (1E)-4-Oxobut-1-ene-1,2,4-tricarboxylate <=> (1E,3E)-4-Hydroxybuta-1,3-diene-1,2,4-tricarboxylate (R07839, EC 5.3.2.8). Catalysed by 4-oxalomesaconate tautomerase: fldA_1 (VspSTUT11_39040).
- Chloroacetaldehyde <=> Chloroacetic acid. Chloroacetaldehyde + NAD+ + H2O <=> Chloroacetic acid + NADH + H+ (R05286, EC 1.2.1.3). Catalysed by aldehyde dehydrogenase (NAD+): VspSTUT11_31980.
- trans-3-Chloroallyl aldehyde <=> trans-3-Chloroacrylic acid. trans-3-Chloroallyl aldehyde + H2O <=> trans-3-Chloroacrylic acid + 2 H+ (R05237, EC 1.2.1.3). Catalysed by aldehyde dehydrogenase (NAD+): VspSTUT11_31980.
- cis-3-Chloroallyl aldehyde <=> cis-3-Chloroacrylic acid. cis-3-Chloroallyl aldehyde + H2O <=> cis-3-Chloroacrylic acid + 2 H+ (R05238, EC 1.2.1.3). Catalysed by aldehyde dehydrogenase (NAD+): VspSTUT11_31980.
- 3-(2,3-Dihydroxyphenyl)propanoate <=> 2-Hydroxy-6-oxonona-2,4-diene-1,9-dioate. 3-(2,3-Dihydroxyphenyl)propanoate + Oxygen <=> 2-Hydroxy-6-oxonona-2,4-diene-1,9-dioate (R04376, EC 1.13.11.16). Catalysed by 2,3-dihydroxyphenylpropionate 1,2-dioxygenase: mhpB.
- 3-(3-Hydroxyphenyl)propanoic acid <=> 3-(2,3-Dihydroxyphenyl)propanoate. 3-(3-Hydroxyphenyl)propanoic acid + Oxygen + NADH + H+ <=> 3-(2,3-Dihydroxyphenyl)propanoate + H2O + NAD+ (R06786, EC 1.14.13.127). Catalysed by 3-(3-hydroxy-phenyl)propionate hydroxylase: mhpA.
- 4-Chlorocatechol <=> 3-Chloro-cis,cis-muconate. 4-Chlorocatechol + Oxygen <=> 3-Chloro-cis,cis-muconate (R04258, EC 1.13.11.1). Catalysed by catechol 1,2-dioxygenase: catA.
- 2-Phenylacetamide <=> Phenylacetic acid. 2-Phenylacetamide + H2O <=> Phenylacetic acid + Ammonia (R02540, EC 3.5.1.4). Catalysed by amidase: VspSTUT11_14620.
- Benzamide <=> Benzoate. Benzamide + H2O <=> Benzoate + Ammonia (R05590, EC 3.5.1.4). Catalysed by amidase: VspSTUT11_14620.
- 2-Fluorobenzoate <=> 2-Fluorocyclohexadiene-cis,cis-1,2-diol-1-carboxylate. 2-Fluorobenzoate + NADH + H+ + Oxygen <=> 2-Fluorocyclohexadiene-cis,cis-1,2-diol-1-carboxylate + NAD+ (R08100, EC 1.14.12.10). Catalysed by benzoate/toluate 1,2-dioxygenase reductase component: VspSTUT11_38630.
- 2-Fluorobenzoate <=> 6-Fluorocyclohexadiene-cis,cis-1,2-diol-1-carboxylate. 2-Fluorobenzoate + NADH + H+ + Oxygen <=> 6-Fluorocyclohexadiene-cis,cis-1,2-diol-1-carboxylate + NAD+ (R08101, EC 1.14.12.10). Catalysed by benzoate/toluate 1,2-dioxygenase reductase component: VspSTUT11_38630.
- 3-Fluorocatechol <=> 2-Fluoro-cis,cis-muconate. 3-Fluorocatechol + Oxygen <=> 2-Fluoro-cis,cis-muconate (R08114, EC 1.13.11.1). Catalysed by catechol 1,2-dioxygenase: catA.
- 4-Fluorocatechol <=> 3-Fluoro-cis,cis-muconate. 4-Fluorocatechol + Oxygen <=> 3-Fluoro-cis,cis-muconate (R08115, EC 1.13.11.1). Catalysed by catechol 1,2-dioxygenase: catA.
- 3-Fluorobenzoate <=> 3-Fluorocyclohexadiene-cis,cis-1,2-diol-1-carboxylate. 3-Fluorobenzoate + NADH + Oxygen + H+ <=> 3-Fluorocyclohexadiene-cis,cis-1,2-diol-1-carboxylate + NAD+ (R08108, EC 1.14.12.10). Catalysed by benzoate/toluate 1,2-dioxygenase reductase component: VspSTUT11_38630.
- 3-Fluorocyclohexadiene-cis,cis-1,2-diol-1-carboxylate <=> 3-Fluorocatechol. 3-Fluorocyclohexadiene-cis,cis-1,2-diol-1-carboxylate + NAD+ <=> 3-Fluorocatechol + NADH + CO2 + H+ (R08111, EC 1.3.1.25). Catalysed by dihydroxycyclohexadiene carboxylate dehydrogenase: benD.
- 3-Fluorobenzoate <=> 5-Fluorocyclohexadiene-cis,cis-1,2-diol-1-carboxylate. 3-Fluorobenzoate + NADH + H+ + Oxygen <=> 5-Fluorocyclohexadiene-cis,cis-1,2-diol-1-carboxylate + NAD+ (R08109, EC 1.14.12.10). Catalysed by benzoate/toluate 1,2-dioxygenase reductase component: VspSTUT11_38630.
- 5-Fluorocyclohexadiene-cis,cis-1,2-diol-1-carboxylate <=> 4-Fluorocatechol. 5-Fluorocyclohexadiene-cis,cis-1,2-diol-1-carboxylate + NAD+ <=> 4-Fluorocatechol + NADH + CO2 + H+ (R08112, EC 1.3.1.25). Catalysed by dihydroxycyclohexadiene carboxylate dehydrogenase: benD.
- 4-Fluorobenzoate <=> 4-Fluorocyclohexadiene-cis,cis-1,2-diol-1-carboxylate. 4-Fluorobenzoate + NADH + H+ + Oxygen <=> 4-Fluorocyclohexadiene-cis,cis-1,2-diol-1-carboxylate + NAD+ (R08110, EC 1.14.12.10). Catalysed by benzoate/toluate 1,2-dioxygenase reductase component: VspSTUT11_38630.
- 4-Fluorocyclohexadiene-cis,cis-1,2-diol-1-carboxylate <=> 4-Fluorocatechol. 4-Fluorocyclohexadiene-cis,cis-1,2-diol-1-carboxylate + NAD+ <=> 4-Fluorocatechol + NADH + CO2 + H+ (R08113, EC 1.3.1.25). Catalysed by dihydroxycyclohexadiene carboxylate dehydrogenase: benD.
- Tetrachlorocatechol <=> Tetrachloro-cis,cis-muconate. Tetrachlorocatechol + Oxygen <=> Tetrachloro-cis,cis-muconate (R09134, EC 1.13.11.1). Catalysed by catechol 1,2-dioxygenase: catA.
- 3-O-Methylgallate <=> 2-Pyrone-4,6-dicarboxylate. 3-O-Methylgallate + Oxygen <=> 2-Pyrone-4,6-dicarboxylate + Methanol (R04280, EC 1.13.11.8). Catalysed by protocatechuate 4,5-dioxygenase, alpha chain: VspSTUT11_39060; protocatechuate 4,5-dioxygenase, beta chain: pcaH.
- Gallate <=> (1E)-4-Oxobut-1-ene-1,2,4-tricarboxylate. Gallate + Oxygen <=> (1E)-4-Oxobut-1-ene-1,2,4-tricarboxylate (R09565, EC 1.13.11.8). Catalysed by protocatechuate 4,5-dioxygenase, alpha chain: VspSTUT11_39060; protocatechuate 4,5-dioxygenase, beta chain: pcaH.
- 3-O-Methylgallate <=> 4-Carboxy-2-hydroxy-6-methoxy-6-oxohexa-2,4-dienoate. 3-O-Methylgallate + Oxygen <=> 4-Carboxy-2-hydroxy-6-methoxy-6-oxohexa-2,4-dienoate (R09272, EC 1.13.11.8). Catalysed by protocatechuate 4,5-dioxygenase, alpha chain: VspSTUT11_39060; protocatechuate 4,5-dioxygenase, beta chain: pcaH.
- 1D-chiro-Inositol <=> 1-Keto-D-chiro-inositol. 1D-chiro-Inositol + NAD+ <=> 1-Keto-D-chiro-inositol + NADH + H+ (R09951, EC 1.1.1.369). Catalysed by myo-inositol 2-dehydrogenase / D-chiro-inositol 1-dehydrogenase: iolG_1, iolG_2.
- 3,6-Anhydro-alpha-L-galactopyranose <=> 3,6-Anhydro-L-galactonate. 3,6-Anhydro-alpha-L-galactopyranose + NAD+ + H2O <=> 3,6-Anhydro-L-galactonate + NADH + H+ (R10861, EC 1.2.1.92). Catalysed by 3,6-anhydro-alpha-L-galactose dehydrogenase: aldA (VspSTUT11_13130).
- 3,6-Anhydro-alpha-L-galactopyranose <=> 3,6-Anhydro-L-galactonate. 3,6-Anhydro-alpha-L-galactopyranose + NADP+ + H2O <=> 3,6-Anhydro-L-galactonate + NADPH + H+ (R10862, EC 1.2.1.92). Catalysed by 3,6-anhydro-alpha-L-galactose dehydrogenase: aldA.
- Carboxyguanidine <=> Urea-1-carboxylate. Carboxyguanidine + H2O <=> Urea-1-carboxylate + Ammonia (R13628, EC 3.5.1.140). Catalysed by carboxyguanidine deiminase: VspSTUT11_20770.

[Other genes on the map]
- fucU (VspSTUT11_07730): L-fucose mutarotase [K02431; EC 5.1.3.29]
- prpB (VspSTUT11_16440): methylisocitrate lyase [K03417; EC 4.1.3.30]

This pathway is Microbial metabolism in diverse environments - Vibrio sp. STUT-A11.
KEGG pathway vib01120

[Modules complete in this genome]
- Ectoine biosynthesis, aspartate => ectoine (M00033)
- Pentose phosphate pathway, non-oxidative phase, fructose-6P => ribose-5P (M00007)
- Entner-Doudoroff pathway, glucose-6P => glyceraldehyde-3P + pyruvate (M00008)
- Assimilatory sulfate reduction, sulfate => H2S (M00176)
- Trans-cinnamate degradation, trans-cinnamate => acetyl-CoA (M00545)
- Dissimilatory nitrate reduction, nitrate => ammonia (M00530)
- Benzoate degradation, benzoate => catechol / methylbenzoate => methylcatechol (M00551)
- Catechol ortho-cleavage, catechol => 3-oxoadipate (M00568)
- Phosphate acetyltransferase-acetate kinase pathway, acetyl-CoA => acetate (M00579)
- CAM (Crassulacean acid metabolism), dark (M00168)
- Ectoine degradation, ectoine => aspartate (M00919)
- Methylcitrate cycle (M00982)
